One subsystem of Lahtvee2016 - Automatically generated model for S. cerevisiae - osmo200_2 (BioModels MODEL1511100010), a genome-scale metabolic model of Saccharomyces cerevisiae: 10 reactions.

1. Farnesene synthase
   2-trans,6-trans-farnesyl diphosphate -> diphosphate + beta-farnesene  (cytosol)

2. 3-hydroxy-3-methylglutaryl-coenzyme A reductase 1, EC 1.1.1.34
   2 NADH + (S)-3-hydroxy-3-methylglutaryl-CoA -> 2 NAD(+) + CoA + (R)-mevalonate  (cytosol)

3. Acetaldehyde dehydrogenase (acetylating)
   NAD(+) + CoA + acetaldehyde -> NADH + acetyl-CoA  (cytosol)

4. phosphotransacetylase
   CoA + acetyl phosphate <-> acetyl-CoA + phosphate  (cytosol)

5. Farnesene synthesis (NADH)
   9 ATP + 6 NADH + 9 acetyl-CoA + 3 H2O -> 9 ADP + 6 NAD(+) + 9 CoA + 3 CO2 + 3 phosphate + 3 diphosphate + beta-farnesene  (cytosol)

6. Farnesene synthesis (NADPH)
   9 ATP + 6 NADPH + 9 acetyl-CoA + 3 H2O -> 9 ADP + 6 NADP(+) + 9 CoA + 3 CO2 + 3 phosphate + 3 diphosphate + beta-farnesene  (cytosol)

7. phosphoketolase
   D-xylulose 5-phosphate + phosphate -> D-glyceraldehyde 3-phosphate + H2O + acetyl phosphate  (cytosol)

8. diphosphate-fructose-6-phosphate 1-phosphotransferase
   beta-D-fructofuranose 6-phosphate + diphosphate -> beta-D-fructofuranose 1,6-bisphosphate + phosphate  (cytosol)

9. Second phosphoketolase
   beta-D-fructofuranose 6-phosphate + phosphate -> D-erythrose 4-phosphate + H2O + acetyl phosphate  (cytosol)

Boundary reactions, cytosol, leaves the system: beta-farnesene.

Subsystem: For modelling purposes